SRR9274601.asm1 (Gibbons-Lab/2021_microbiome_course_data): Fatty acid synthesis
Organism: an organism or community that the file does not name
4 reactions and 8 genes.
The model file names no subsystems; reactions are grouped by the subsystem or pathway that their identifiers have in BiGG, VMH, KEGG or MetaCyc, so a group may be only a fragment of its pathway.

reaction | equation | compartment | EC | gene rule | PMID
Fatty acid biosynthesis (n-C14:1) | Dodecanoyl-ACP (n-C12:0ACP) + 2 H+ + Malonyl-[acyl-carrier protein] + NADPH → Acyl carrier protein + CO2 + H2O + NADP+ + Cis-tetradec-7-enoyl-[acyl-carrier protein] (n-C14:1) | cytosol | - | (k141_117_53 and k141_173_51 and k141_277_25 and k141_63_18 and k141_90_1) or (k141_117_53 and k141_277_25 and k141_63_18 and k141_7_91 and k141_90_1) | -
B-ketoacyl synthetase (octadecanoate) | Acetyl-CoA + 23 H+ + 8 Malonyl CoA + 16 NADPH → 8 CO2 + 9 CoA + 7 H2O + 16 NADP+ + Octadecanoate (n-C18:0) | cytosol | 2.3.1.41 | (k141_117_53 and k141_277_25 and k141_281_86 and k141_7_91) or (k141_117_53 and k141_240_16 and k141_277_25 and k141_63_18 and k141_7_91) | -
B-ketoacyl synthetase (n-C18:1) | Acetyl-CoA + 22 H+ + 8 Malonyl CoA + 15 NADPH → 8 CO2 + 9 CoA + 7 H2O + 15 NADP+ + Octadecenoate (n-C18:1) | cytosol | - | (k141_117_53 and k141_277_25 and k141_281_86 and k141_7_91) or (k141_117_53 and k141_240_16 and k141_277_25 and k141_63_18 and k141_7_91) | -
B-ketoacyl synthetase (n-C16:1) | Acetyl-CoA + 19 H+ + 7 Malonyl CoA + 13 NADPH → 7 CO2 + 8 CoA + 6 H2O + Hexadecenoate (n-C16:1) + 13 NADP+ | cytosol | - | (k141_117_53 and k141_277_25 and k141_281_86 and k141_7_91) or (k141_117_53 and k141_240_16 and k141_277_25 and k141_63_18 and k141_7_91) | -